A KEGG organism pathway
Organism: Escherichia coli O157:H7 EC4115 (EHEC) (Prokaryotes > Bacteria > Enterobacteria > Escherichia)
Projected from a reference pathway through KEGG orthologs, so not all of it need apply to this organism.

[Reactions]
  5-Fluoromuconolactone => 2-Maleylacetate. 5-Fluoromuconolactone + H2O <=> 2-Maleylacetate + Hydrofluoric acid (R08120, EC 3.1.1.45). Catalysed by carboxymethylenebutenolidase: ECH74115_4312, ECH74115_5271.
  4-Fluoromuconolactone => 2-Maleylacetate. 4-Fluoromuconolactone + H2O <=> 2-Maleylacetate + Hydrofluoric acid (R08121, EC 3.1.1.45). Catalysed by carboxymethylenebutenolidase: ECH74115_4312, ECH74115_5271.

Name of this pathway: Fluorobenzoate degradation - Escherichia coli O157:H7 EC4115 (EHEC)
KEGG pathway ecf00364
Class: Metabolism > Xenobiotics biodegradation and metabolism
